Drug metabolism - other enzymes in Bacteroides stercoris ATCC 43183
Subsystem of 449673.7 (emmamglass/ProbioticsAndWomensHealth), a genome-scale metabolic model of Bacteroides stercoris ATCC 43183. It holds 9 reactions and 12 genes.
The model file names no subsystems; reactions are grouped by the subsystem or pathway that their identifiers have in BiGG, VMH, KEGG or MetaCyc, so a group may be only a fragment of its pathway.
Gene identifiers with a prefix, such as bhl:Bache_1176, appear to be sequence matches in KEGG and can belong to other species.

1. ATP:5-fluorodeoxyuridine 5'-phosphotransferase (rxn11761_c), EC 2.7.1.21
   Floxuridine + ATP <=> 5-Fluorodeoxyuridine monophosphate + ADP + H+  (cytosol)
   Genes: bhl:Bache_1176

2. 5'-deoxy-5-fluorocytidine aminohydrolase (rxn11749_c), EC 3.5.4.5
   5'-Deoxy-5-fluorocytidine + H2O + H+ <=> Doxifluridine + NH3  (cytosol)
   Genes: bun:Bun01g_30310

3. 6-Methylthiopurine 5'-Monophosphate Ribonucleotide:Diphosphate Phospho-D-Ribosyltransferase (rxn11766_c), EC 2.4.2.8
   6-Methylmercaptopurine + PRPP <=> 6-Methylthioinosine-5'-monophosphate + PPi + H+  (cytosol)
   Genes: paeu:BN889_05176 or bun:Bun01g_16810

4. 6-Thioinosine 5'-Monophosphate:Diphosphate Phospho-D-Ribosyltransferase (rxn11765_c), EC 2.4.2.8
   Mercaptopurine + PRPP <=> 6-Thioinosine 5'-monophosphate + PPi + H+  (cytosol)
   Genes: paeu:BN889_05176 or bun:Bun01g_16810

5. 6-thioinosine 5'-monophosphate:NAD+ oxidoreductase (rxn11768_c), EC 1.1.1.205
   6-Thioinosine 5'-monophosphate + H2O + NAD <=> 6-Thioxanthine 5'-monophosphate + NADH + H+  (cytosol)
   Genes: bhf:C3V43_14295 or gvg:HMPREF0421_20943 or mig:Metig_1011 or moi:MOVS_07315

6. 6-Thioxanthine 5'-Monophosphate:L-Glutamine Amido-Ligase (Amp-Forming) (rxn11772_c), EC 6.3.5.2
   H2O + ATP + L-Glutamine + 6-Thioxanthine 5'-monophosphate <=> 6-Thioguanosine monophosphate + PPi + AMP + L-Glutamate + 3 H+  (cytosol)
   Genes: bcel:BcellWH2_04209

7. 6-Thioguanosine Monophosphate:Diphosphate Phospho-D-Ribosyltransferase (rxn11773_c), EC 2.4.2.8
   Thioguanine + PRPP <=> 6-Thioguanosine monophosphate + PPi + H+  (cytosol)
   Genes: paeu:BN889_05176 or bun:Bun01g_16810

8. 5-fluorouridine:phosphate alpha-D-ribosyltransferase (rxn11757_c), EC 2.4.2.3
   5-FU + Ribose 1-phosphate => 5-Fluorouridine + Phosphate  (cytosol)
   Genes: bhl:Bache_1651

9. ATP:5-fluorouridine 5'-phosphotransferase (rxn11760_c), EC 2.7.1.48
   5-Fluorouridine + ATP <=> 5-Fluorouridine monophosphate + ADP + H+  (cytosol)
   Genes: bhl:Bache_0960 or bcel:BcellWH2_01129

Genes: bhl:Bache_1176, bhl:Bache_0960, bcel:BcellWH2_01129, bun:Bun01g_30310, bhf:C3V43_14295, gvg:HMPREF0421_20943, mig:Metig_1011, moi:MOVS_07315, paeu:BN889_05176, bun:Bun01g_16810, bhl:Bache_1651, bcel:BcellWH2_04209